Pathway: Microbial metabolism in diverse environments - Klebsiella ornithinolytica B6 (part 3 of 3)
KEGG pathway ror01120
Organism: Klebsiella ornithinolytica B6 (Prokaryotes > Bacteria > Enterobacteria > Klebsiella)
Projected from a reference pathway through KEGG orthologs, so not all of it need apply to this organism.

Further reactions
* myo-Inositol <=> 2,4,6/3,5-Pentahydroxycyclohexanone. myo-Inositol + NAD+ <=> 2,4,6/3,5-Pentahydroxycyclohexanone + NADH + H+ (R01183, EC 1.1.1.18). Catalysed by myo-inositol 2-dehydrogenase / D-chiro-inositol 1-dehydrogenase: RORB6_16160.
* 2,4,6/3,5-Pentahydroxycyclohexanone <=> 3D-3,5/4-Trihydroxycyclohexane-1,2-dione. 2,4,6/3,5-Pentahydroxycyclohexanone <=> 3D-3,5/4-Trihydroxycyclohexane-1,2-dione + H2O (R02782, EC 4.2.1.44). Catalysed by inosose dehydratase: RORB6_16150.
* 3D-3,5/4-Trihydroxycyclohexane-1,2-dione <=> 5-Deoxy-D-glucuronate. 3D-3,5/4-Trihydroxycyclohexane-1,2-dione + H2O <=> 5-Deoxy-D-glucuronate (R08603, EC 3.7.1.22). Catalysed by 3D-(3,5/4)-trihydroxycyclohexane-1,2-dione acylhydrolase (decyclizing): RORB6_16165.
* 5-Deoxy-D-glucuronate <=> 2-Deoxy-5-keto-D-gluconic acid (R08503, EC 5.3.1.30). Catalysed by 5-deoxy-glucuronate isomerase: RORB6_16180.
* 2-Deoxy-5-keto-D-gluconic acid <=> 2-Deoxy-5-keto-D-gluconic acid 6-phosphate. 2-Deoxy-5-keto-D-gluconic acid + ATP <=> 2-Deoxy-5-keto-D-gluconic acid 6-phosphate + ADP (R05661, EC 2.7.1.92). Catalysed by 5-dehydro-2-deoxygluconokinase: RORB6_16170.
* 2-Deoxy-5-keto-D-gluconic acid 6-phosphate <=> Glycerone phosphate. 2-Deoxy-5-keto-D-gluconic acid 6-phosphate <=> 3-Oxopropanoate + Glycerone phosphate (R05378, EC 4.1.2.29). Catalysed by 6-phospho-5-dehydro-2-deoxy-D-gluconate aldolase: RORB6_13480.
* Benzoyl phosphate <=> Benzoate. Benzoyl phosphate + H2O <=> Benzoate + Orthophosphate (R01421, EC 3.6.1.7). Catalysed by acylphosphatase: RORB6_09835.
* D-Glucuronate <=> D-Fructuronate (R01482, EC 5.3.1.12). Catalysed by glucuronate isomerase: RORB6_15970, RORB6_21770.
* Pyridoxine <=> Pyridoxal. Pyridoxine + NADP+ <=> Pyridoxal + NADPH + H+ (R01708, EC 1.1.1.65). Catalysed by pyridoxine 4-dehydrogenase: RORB6_23215.
* Pyridoxamine <=> Pyridoxal. Pyridoxamine + H2O + Oxygen <=> Pyridoxal + Ammonia + Hydrogen peroxide (R01710, EC 1.4.3.5). Catalysed by pyridoxamine 5'-phosphate oxidase: RORB6_05060.
* Pyridoxine <=> Pyridoxal. Pyridoxine + Oxygen <=> Pyridoxal + Hydrogen peroxide (R01711, EC 1.4.3.5). Catalysed by pyridoxamine 5'-phosphate oxidase: RORB6_05060.
* L-Homoserine <=> O-Phospho-L-homoserine. ATP + L-Homoserine <=> ADP + O-Phospho-L-homoserine (R01771, EC 2.7.1.39). Catalysed by homoserine kinase: RORB6_15200.
* O-Phospho-L-homoserine <=> L-Threonine. O-Phospho-L-homoserine + H2O <=> L-Threonine + Orthophosphate (R01466, EC 4.2.3.1). Catalysed by threonine synthase: RORB6_15195.
* L-Threonine <=> Glycine. L-Threonine <=> Glycine + Acetaldehyde (R00751, EC 4.1.2.48). Catalysed by threonine aldolase: RORB6_10645.
* L-Homoserine <=> L-Aspartate 4-semialdehyde. L-Homoserine + NAD+ <=> L-Aspartate 4-semialdehyde + NADH + H+ (R01773, EC 1.1.1.3). Catalysed by bifunctional aspartokinase / homoserine dehydrogenase 1: thrA; bifunctional aspartokinase / homoserine dehydrogenase 2: metL.
* L-Homoserine <=> L-Aspartate 4-semialdehyde. L-Homoserine + NADP+ <=> L-Aspartate 4-semialdehyde + NADPH + H+ (R01775, EC 1.1.1.3). Catalysed by bifunctional aspartokinase / homoserine dehydrogenase 1: thrA; bifunctional aspartokinase / homoserine dehydrogenase 2: metL.
* L-Homoserine <=> O-Succinyl-L-homoserine. Succinyl-CoA + L-Homoserine <=> CoA + O-Succinyl-L-homoserine (R01777, EC 2.3.1.46). Catalysed by homoserine O-succinyltransferase/O-acetyltransferase: RORB6_17490.
* Pectin <=> Pectate. Pectin + n H2O <=> n Methanol + Pectate (R02362, EC 3.1.1.11). Catalysed by pectinesterase: RORB6_11245.
* Pectate <=> 4-(4-Deoxy-alpha-D-gluc-4-enuronosyl)-D-galacturonate. Pectate <=> 4-(4-Deoxy-alpha-D-gluc-4-enuronosyl)-D-galacturonate + Pectate (R02361, EC 4.2.2.9). Catalysed by pectate disaccharide-lyase: RORB6_18635.
* 4-(4-Deoxy-alpha-D-gluc-4-enuronosyl)-D-galacturonate <=> 5-Dehydro-4-deoxy-D-glucuronate. 4-(4-Deoxy-alpha-D-gluc-4-enuronosyl)-D-galacturonate <=> 2 5-Dehydro-4-deoxy-D-glucuronate (R04382, EC 4.2.2.6). Catalysed by oligogalacturonide lyase: RORB6_23245, RORB6_23280.
* L-Rhamnose <=> L-Rhamnulose (R02437, EC 5.3.1.14). Catalysed by L-rhamnose isomerase: RORB6_18245.
* L-Rhamnulose <=> L-Rhamnulose 1-phosphate. ATP + L-Rhamnulose <=> ADP + L-Rhamnulose 1-phosphate (R03014, EC 2.7.1.5). Catalysed by rhamnulokinase: rhaB (RORB6_18240).
* L-Rhamnulose 1-phosphate <=> (S)-Lactaldehyde + Glycerone phosphate. L-Rhamnulose 1-phosphate <=> Glycerone phosphate + (S)-Lactaldehyde (R02263, EC 4.1.2.19). Catalysed by rhamnulose-1-phosphate aldolase: RORB6_18250.
* (S)-Lactaldehyde <=> (S)-Lactate. (S)-Lactaldehyde + NAD+ + H2O <=> (S)-Lactate + NADH + H+ (R01446, EC 1.2.1.22). Catalysed by lactaldehyde dehydrogenase / glycolaldehyde dehydrogenase: RORB6_07395.
* (S)-Lactate <=> Pyruvate. (S)-Lactate + NAD+ <=> Pyruvate + NADH + H+ (R00703, EC 1.1.1.27). Catalysed by L-lactate dehydrogenase: RORB6_06020.
* L-Rhamnonate <=> 2-Dehydro-3-deoxy-L-rhamnonate. L-Rhamnonate <=> 2-Dehydro-3-deoxy-L-rhamnonate + H2O (R03774, EC 4.2.1.90). Catalysed by L-rhamnonate dehydratase: RORB6_01250.
* 2-Dehydro-3-deoxy-L-rhamnonate <=> (S)-Lactaldehyde. 2-Dehydro-3-deoxy-L-rhamnonate <=> (S)-Lactaldehyde + Pyruvate (R02261, EC 4.1.2.53). Catalysed by 2-dehydro-3-deoxy-L-rhamnonate aldolase: RORB6_01260.
* D-Mannonate <=> D-Fructuronate. D-Mannonate + NAD+ <=> D-Fructuronate + NADH + H+ (R02454, EC 1.1.1.57). Catalysed by fructuronate reductase: RORB6_05620.
* epsilon-Caprolactone <=> 6-Hydroxyhexanoic acid. epsilon-Caprolactone + H2O <=> 6-Hydroxyhexanoic acid (R03751, EC 3.1.1.17). Catalysed by gluconolactonase: RORB6_19625.
* 4-Hydroxyphenylacetate <=> 3,4-Dihydroxyphenylacetate. 4-Hydroxyphenylacetate + Oxygen + NADH + H+ <=> 3,4-Dihydroxyphenylacetate + NAD+ + H2O (R02698, EC 1.14.14.9). Catalysed by 4-hydroxyphenylacetate 3-monooxygenase: RORB6_15565; flavin reductase (NADH): hpaC (RORB6_15570).
* N-Succinyl-LL-2,6-diaminoheptanedioate <=> LL-2,6-Diaminoheptanedioate. N-Succinyl-LL-2,6-diaminoheptanedioate + H2O <=> Succinate + LL-2,6-Diaminoheptanedioate (R02734, EC 3.5.1.18). Catalysed by succinyl-diaminopimelate desuccinylase: RORB6_00550, RORB6_05865.
* LL-2,6-Diaminoheptanedioate <=> meso-2,6-Diaminoheptanedioate (R02735, EC 5.1.1.7). Catalysed by diaminopimelate epimerase: dapF (RORB6_17845).
* meso-2,6-Diaminoheptanedioate <=> L-Lysine. meso-2,6-Diaminoheptanedioate <=> L-Lysine + CO2 (R00451, EC 4.1.1.20). Catalysed by diaminopimelate decarboxylase: RORB6_23320.
* Oxamate + Carbamoyl phosphate <=> Oxalureate. Carbamoyl phosphate + Oxamate <=> Orthophosphate + Oxalureate (R02937, EC 2.1.3.5). Catalysed by oxamate carbamoyltransferase: RORB6_09680; oxamate carbamoyltransferase subunit AllF: RORB6_16210.
* L-Fucose <=> L-Fuculose (R03163, EC 5.3.1.25, 5.3.1.3). Catalysed by L-fucose/D-arabinose isomerase: fucI (RORB6_23515).
* L-Fuculose <=> L-Fuculose 1-phosphate. ATP + L-Fuculose <=> ADP + L-Fuculose 1-phosphate (R03241, EC 2.7.1.51). Catalysed by L-fuculokinase: RORB6_06455, RORB6_23510.
* L-Fuculose 1-phosphate <=> (S)-Lactaldehyde + Glycerone phosphate. L-Fuculose 1-phosphate <=> Glycerone phosphate + (S)-Lactaldehyde (R02262, EC 4.1.2.17). Catalysed by L-fuculose-phosphate aldolase: RORB6_23525.
* D-Fructose <=> D-Fructose 1-phosphate. Protein N(pi)-phospho-L-histidine + D-Fructose <=> Protein histidine + D-Fructose 1-phosphate (R03232, EC 2.7.1.202). Catalysed by fructose PTS system EIIBC or EIIC component: RORB6_01520.
* 2-Carboxy-2,5-dihydro-5-oxofuran-2-acetate <=> 3-Carboxy-cis,cis-muconate (R03307, EC 5.5.1.2). Catalysed by 3-carboxy-cis,cis-muconate cycloisomerase: RORB6_05355.
* 2-Carboxy-2,5-dihydro-5-oxofuran-2-acetate <=> 2-Oxo-2,3-dihydrofuran-5-acetate. 2-Carboxy-2,5-dihydro-5-oxofuran-2-acetate <=> 2-Oxo-2,3-dihydrofuran-5-acetate + CO2 (R03470, EC 4.1.1.44). Catalysed by 4-carboxymuconolactone decarboxylase: RORB6_05365, RORB6_06840, RORB6_08015, RORB6_08865, RORB6_18130.
* D-Allose <=> D-Allose 6-phosphate. ATP + D-Allose <=> ADP + D-Allose 6-phosphate (R03576, EC 2.7.1.55). Catalysed by allose kinase: RORB6_17055.
* D-Allose 6-phosphate <=> D-Allulose 6-phosphate (R09030, EC 5.3.1.6). Catalysed by ribose 5-phosphate isomerase B: RORB6_09035, RORB6_17025.
* D-Allulose 6-phosphate <=> D-Fructose 6-phosphate (R09031, EC 5.1.3.-). Catalysed by D-allulose-6-phosphate 3-epimerase: RORB6_17050.
* Geraniol <=> Geranial. Geraniol + NADP+ <=> Geranial + NADPH + H+ (R03581, EC 1.1.1.183). Catalysed by alcohol/geraniol dehydrogenase (NADP+): RORB6_16095.
* 7-Methyl-3-oxo-6-octenoyl-CoA <=> 5-Methylhex-4-enoyl-CoA + Acetyl-CoA. 7-Methyl-3-oxo-6-octenoyl-CoA + CoA <=> 5-Methylhex-4-enoyl-CoA + Acetyl-CoA (R08091, EC 2.3.1.16). Catalysed by acetyl-CoA acyltransferase: fadI, fadA.
* (2E)-5-Methylhexa-2,4-dienoyl-CoA <=> 3-Hydroxy-5-methylhex-4-enoyl-CoA. (2E)-5-Methylhexa-2,4-dienoyl-CoA + H2O <=> 3-Hydroxy-5-methylhex-4-enoyl-CoA (R08093, EC 4.2.1.17). Catalysed by enoyl-CoA hydratase: RORB6_07520; 3-hydroxyacyl-CoA dehydrogenase / enoyl-CoA hydratase / 3-hydroxybutyryl-CoA epimerase: fadJ; 3-hydroxyacyl-CoA dehydrogenase / enoyl-CoA hydratase / 3-hydroxybutyryl-CoA epimerase / enoyl-CoA isomerase: fadB.
* 3-Hydroxy-5-methylhex-4-enoyl-CoA <=> 5-Methyl-3-oxo-4-hexenoyl-CoA. 3-Hydroxy-5-methylhex-4-enoyl-CoA + NAD+ <=> 5-Methyl-3-oxo-4-hexenoyl-CoA + NADH + H+ (R08094, EC 1.1.1.35). Catalysed by 3-hydroxyacyl-CoA dehydrogenase / enoyl-CoA hydratase / 3-hydroxybutyryl-CoA epimerase: fadJ; 3-hydroxyacyl-CoA dehydrogenase / enoyl-CoA hydratase / 3-hydroxybutyryl-CoA epimerase / enoyl-CoA isomerase: fadB.
* 5-Methyl-3-oxo-4-hexenoyl-CoA <=> 3-Methylcrotonyl-CoA. 5-Methyl-3-oxo-4-hexenoyl-CoA + CoA <=> 3-Methylcrotonyl-CoA + Acetyl-CoA (R08095, EC 2.3.1.16). Catalysed by acetyl-CoA acyltransferase: fadI, fadA.
* 2-Aminoethylphosphonate <=> Phosphonoacetaldehyde. 2-Aminoethylphosphonate + Pyruvate <=> Phosphonoacetaldehyde + L-Alanine (R04152, EC 2.6.1.37). Catalysed by 2-aminoethylphosphonate-pyruvate transaminase: RORB6_18975.
* O-Phospho-L-serine <=> 3-Phosphonooxypyruvate. O-Phospho-L-serine + 2-Oxoglutarate <=> 3-Phosphonooxypyruvate + L-Glutamate (R04173, EC 2.6.1.52). Catalysed by phosphoserine aminotransferase: RORB6_10455.
* 2,3,4,5-Tetrahydrodipicolinate <=> (2S,4S)-4-Hydroxy-2,3,4,5-tetrahydrodipicolinate. 2,3,4,5-Tetrahydrodipicolinate + NAD+ + H2O <=> (2S,4S)-4-Hydroxy-2,3,4,5-tetrahydrodipicolinate + NADH + H+ (R04198, EC 1.17.1.8). Catalysed by 4-hydroxy-tetrahydrodipicolinate reductase: RORB6_15050.
* 2,3,4,5-Tetrahydrodipicolinate <=> (2S,4S)-4-Hydroxy-2,3,4,5-tetrahydrodipicolinate. 2,3,4,5-Tetrahydrodipicolinate + NADP+ + H2O <=> (2S,4S)-4-Hydroxy-2,3,4,5-tetrahydrodipicolinate + NADPH + H+ (R04199, EC 1.17.1.8). Catalysed by 4-hydroxy-tetrahydrodipicolinate reductase: RORB6_15050.
* 3-Chloro-cis,cis-muconate <=> Protoanemonin. 3-Chloro-cis,cis-muconate <=> Protoanemonin + Hydrochloric acid + CO2 (R05390, EC 5.5.1.1). Catalysed by muconate cycloisomerase: RORB6_06785.
* Protoanemonin <=> cis-Acetylacrylate. Protoanemonin + H2O <=> cis-Acetylacrylate (R05510, EC 3.1.1.45). Catalysed by carboxymethylenebutenolidase: RORB6_17750, RORB6_22210.
* 2,3,4,5-Tetrahydrodipicolinate <=> N-Succinyl-2-L-amino-6-oxoheptanedioate. Succinyl-CoA + 2,3,4,5-Tetrahydrodipicolinate + H2O <=> CoA + N-Succinyl-2-L-amino-6-oxoheptanedioate (R04365, EC 2.3.1.117). Catalysed by 2,3,4,5-tetrahydropyridine-2,6-dicarboxylate N-succinyltransferase: dapD (RORB6_14280).
* N-Succinyl-LL-2,6-diaminoheptanedioate <=> N-Succinyl-2-L-amino-6-oxoheptanedioate. N-Succinyl-LL-2,6-diaminoheptanedioate + 2-Oxoglutarate <=> N-Succinyl-2-L-amino-6-oxoheptanedioate + L-Glutamate (R04475, EC 2.6.1.17). Catalysed by acetylornithine/N-succinyldiaminopimelate aminotransferase: argD (RORB6_20705).
* (1E,3E)-4-Hydroxybuta-1,3-diene-1,2,4-tricarboxylate <=> (1E)-4-Oxobut-1-ene-1,2,4-tricarboxylate. (1E)-4-Oxobut-1-ene-1,2,4-tricarboxylate <=> (1E,3E)-4-Hydroxybuta-1,3-diene-1,2,4-tricarboxylate (R07839, EC 5.3.2.8). Catalysed by 4-oxalomesaconate tautomerase: RORB6_19055.
* cis-4-Carboxymethylenebut-2-en-4-olide <=> 2-Maleylacetate. cis-4-Carboxymethylenebut-2-en-4-olide + H2O <=> 2-Maleylacetate (R03893, EC 3.1.1.45). Catalysed by carboxymethylenebutenolidase: RORB6_17750, RORB6_22210.
* Chloroacetaldehyde <=> Chloroacetic acid. Chloroacetaldehyde + NAD+ + H2O <=> Chloroacetic acid + NADH + H+ (R05286, EC 1.2.1.3). Catalysed by aldehyde dehydrogenase (NAD+): RORB6_01060.
* 4-Methylmuconolactone <=> 3-Methyl-cis,cis-hexadienedioate (R05300, EC 5.5.1.1). Catalysed by muconate cycloisomerase: RORB6_06785.
* trans-3-Chloro-2-propene-1-ol <=> trans-3-Chloroallyl aldehyde. trans-3-Chloro-2-propene-1-ol + NAD+ <=> trans-3-Chloroallyl aldehyde + NADH + H+ (R05233, EC 1.1.1.1). Catalysed by S-(hydroxymethyl)glutathione dehydrogenase / alcohol dehydrogenase: RORB6_07300; acetaldehyde dehydrogenase / alcohol dehydrogenase: RORB6_03955; alcohol dehydrogenase, propanol-preferring: RORB6_06675; alcohol dehydrogenase: RORB6_18275.
* trans-3-Chloroallyl aldehyde <=> trans-3-Chloroacrylic acid. trans-3-Chloroallyl aldehyde + H2O <=> trans-3-Chloroacrylic acid + 2 H+ (R05237, EC 1.2.1.3). Catalysed by aldehyde dehydrogenase (NAD+): RORB6_01060.
* cis-3-Chloro-2-propene-1-ol <=> cis-3-Chloroallyl aldehyde. cis-3-Chloro-2-propene-1-ol + NAD+ <=> cis-3-Chloroallyl aldehyde + NADH + H+ (R05234, EC 1.1.1.1). Catalysed by S-(hydroxymethyl)glutathione dehydrogenase / alcohol dehydrogenase: RORB6_07300; acetaldehyde dehydrogenase / alcohol dehydrogenase: RORB6_03955; alcohol dehydrogenase, propanol-preferring: RORB6_06675; alcohol dehydrogenase: RORB6_18275.
* cis-3-Chloroallyl aldehyde <=> cis-3-Chloroacrylic acid. cis-3-Chloroallyl aldehyde + H2O <=> cis-3-Chloroacrylic acid + 2 H+ (R05238, EC 1.2.1.3). Catalysed by aldehyde dehydrogenase (NAD+): RORB6_01060.
* Phenylacetaldehyde <=> Phenylacetic acid. Phenylacetaldehyde + NAD+ + H2O <=> Phenylacetic acid + NADH + H+ (R02536, EC 1.2.1.39). Catalysed by phenylacetaldehyde dehydrogenase: RORB6_07580, RORB6_12380.
* Benzoylacetyl-CoA <=> Benzoyl-CoA. Benzoylacetyl-CoA + CoA <=> Benzoyl-CoA + Acetyl-CoA (R05506, EC 2.3.1.16). Catalysed by acetyl-CoA acyltransferase: fadI, fadA.
* 3-(2,3-Dihydroxyphenyl)propanoate <=> 2-Hydroxy-6-oxonona-2,4-diene-1,9-dioate. 3-(2,3-Dihydroxyphenyl)propanoate + Oxygen <=> 2-Hydroxy-6-oxonona-2,4-diene-1,9-dioate (R04376, EC 1.13.11.16). Catalysed by 2,3-dihydroxyphenylpropionate 1,2-dioxygenase: RORB6_04280.
* 3-(3-Hydroxyphenyl)propanoic acid <=> 3-(2,3-Dihydroxyphenyl)propanoate. 3-(3-Hydroxyphenyl)propanoic acid + Oxygen + NADH + H+ <=> 3-(2,3-Dihydroxyphenyl)propanoate + H2O + NAD+ (R06786, EC 1.14.13.127). Catalysed by 3-(3-hydroxy-phenyl)propionate hydroxylase: mhpA.
* Phenylpropanoate <=> cis-3-(Carboxy-ethyl)-3,5-cyclo-hexadiene-1,2-diol. Phenylpropanoate + Oxygen + NADH + H+ <=> cis-3-(Carboxy-ethyl)-3,5-cyclo-hexadiene-1,2-diol + NAD+ (R06782, EC 1.14.12.19). Catalysed by 3-phenylpropionate/trans-cinnamate dioxygenase ferredoxin reductase component: RORB6_22680.
* 4-Chlorocatechol <=> 3-Chloro-cis,cis-muconate. 4-Chlorocatechol + Oxygen <=> 3-Chloro-cis,cis-muconate (R04258, EC 1.13.11.1). Catalysed by catechol 1,2-dioxygenase: RORB6_06775.
* Lactoyl-CoA <=> (S)-Lactate. Lactoyl-CoA + Acetate <=> (S)-Lactate + Acetyl-CoA (R05508, EC 2.8.3.1). Catalysed by propionate CoA-transferase: RORB6_02370.
* cis-2-Chloro-4-carboxymethylenebut-2-en-1,4-olide <=> 2-Chloromaleylacetate. cis-2-Chloro-4-carboxymethylenebut-2-en-1,4-olide + H2O <=> 2-Chloromaleylacetate (R05511, EC 3.1.1.45). Catalysed by carboxymethylenebutenolidase: RORB6_17750, RORB6_22210.
* trans-4-Carboxymethylenebut-2-en-4-olide <=> 2-Maleylacetate. trans-4-Carboxymethylenebut-2-en-4-olide + H2O <=> 2-Maleylacetate (R06838, EC 3.1.1.45). Catalysed by carboxymethylenebutenolidase: RORB6_17750, RORB6_22210.
* Urea-1-carboxylate <=> CO2. Urea-1-carboxylate + H2O <=> 2 CO2 + 2 Ammonia (R00005, EC 3.5.1.54). Catalysed by allophanate hydrolase: RORB6_06485.
* D-Mannonate <=> 2-Dehydro-3-deoxy-D-gluconate. D-Mannonate <=> 2-Dehydro-3-deoxy-D-gluconate + H2O (R05606, EC 4.2.1.8). Catalysed by mannonate dehydratase: RORB6_01485, RORB6_15965; mannonate dehydratase: RORB6_05605.
* 2,5-Dichloro-carboxymethylenebut-2-en-4-olide <=> 2,5-Dichloro-4-oxohex-2-enedioate. 2,5-Dichloro-carboxymethylenebut-2-en-4-olide + H2O <=> 2,5-Dichloro-4-oxohex-2-enedioate (R06835, EC 3.1.1.45). Catalysed by carboxymethylenebutenolidase: RORB6_17750, RORB6_22210.
* 1-Hydroxymethylnaphthalene <=> 1-Naphthaldehyde. 1-Hydroxymethylnaphthalene + NAD+ <=> 1-Naphthaldehyde + NADH + H+ (R06917, EC 1.1.1.1). Catalysed by S-(hydroxymethyl)glutathione dehydrogenase / alcohol dehydrogenase: RORB6_07300; acetaldehyde dehydrogenase / alcohol dehydrogenase: RORB6_03955; alcohol dehydrogenase, propanol-preferring: RORB6_06675; alcohol dehydrogenase: RORB6_18275.
* (2-Naphthyl)methanol <=> 2-Naphthaldehyde. (2-Naphthyl)methanol + NAD+ <=> 2-Naphthaldehyde + NADH + H+ (R06927, EC 1.1.1.1). Catalysed by S-(hydroxymethyl)glutathione dehydrogenase / alcohol dehydrogenase: RORB6_07300; acetaldehyde dehydrogenase / alcohol dehydrogenase: RORB6_03955; alcohol dehydrogenase, propanol-preferring: RORB6_06675; alcohol dehydrogenase: RORB6_18275.
* 2-Phenylacetamide <=> Phenylacetic acid. 2-Phenylacetamide + H2O <=> Phenylacetic acid + Ammonia (R02540, EC 3.5.1.4). Catalysed by amidase: RORB6_12225, RORB6_23130.
* Benzamide <=> Benzoate. Benzamide + H2O <=> Benzoate + Ammonia (R05590, EC 3.5.1.4). Catalysed by amidase: RORB6_12225, RORB6_23130.
* Trinitrotoluene <=> 4-Hydroxylamino-2,6-dinitrotoluene. Trinitrotoluene + 2 NADPH + 2 H+ <=> 4-Hydroxylamino-2,6-dinitrotoluene + 2 NADP+ + H2O (R08014, EC 1.-.-.-). Catalysed by nitroreductase: RORB6_10760; nitroreductase / dihydropteridine reductase: RORB6_12315; N-ethylmaleimide reductase: RORB6_04995, RORB6_07725.
* Trinitrotoluene <=> 4-Hydroxylamino-2,6-dinitrotoluene. Trinitrotoluene + 2 NADH + 2 H+ <=> 4-Hydroxylamino-2,6-dinitrotoluene + 2 NAD+ + H2O (R08017, EC 1.-.-.-). Catalysed by nitroreductase: RORB6_10760; nitroreductase / dihydropteridine reductase: RORB6_12315; N-ethylmaleimide reductase: RORB6_04995, RORB6_07725.
* Trinitrotoluene <=> 2-Hydroxylamino-4,6-dinitrotoluene. Trinitrotoluene + 2 NADH + 2 H+ <=> 2-Hydroxylamino-4,6-dinitrotoluene + 2 NAD+ + H2O (R08042, EC 1.-.-.-). Catalysed by nitroreductase: RORB6_10760; nitroreductase / dihydropteridine reductase: RORB6_12315; N-ethylmaleimide reductase: RORB6_04995, RORB6_07725.
* Nerol <=> cis-Citral. Nerol + NADP+ <=> cis-Citral + NADPH + H+ (R08083, EC 1.1.1.183). Catalysed by alcohol/geraniol dehydrogenase (NADP+): RORB6_16095.
* 2-Fluorobenzoate <=> 2-Fluorocyclohexadiene-cis,cis-1,2-diol-1-carboxylate. 2-Fluorobenzoate + NADH + H+ + Oxygen <=> 2-Fluorocyclohexadiene-cis,cis-1,2-diol-1-carboxylate + NAD+ (R08100, EC 1.14.12.10). Catalysed by benzoate/toluate 1,2-dioxygenase subunit alpha: RORB6_06770; benzoate/toluate 1,2-dioxygenase subunit beta: RORB6_06765; benzoate/toluate 1,2-dioxygenase reductase component: RORB6_06760.
* 2-Fluorobenzoate <=> 6-Fluorocyclohexadiene-cis,cis-1,2-diol-1-carboxylate. 2-Fluorobenzoate + NADH + H+ + Oxygen <=> 6-Fluorocyclohexadiene-cis,cis-1,2-diol-1-carboxylate + NAD+ (R08101, EC 1.14.12.10). Catalysed by benzoate/toluate 1,2-dioxygenase subunit alpha: RORB6_06770; benzoate/toluate 1,2-dioxygenase subunit beta: RORB6_06765; benzoate/toluate 1,2-dioxygenase reductase component: RORB6_06760.
* 3-Fluorocatechol <=> 2-Fluoro-cis,cis-muconate. 3-Fluorocatechol + Oxygen <=> 2-Fluoro-cis,cis-muconate (R08114, EC 1.13.11.1). Catalysed by catechol 1,2-dioxygenase: RORB6_06775.
* 5-Fluoromuconolactone <=> 2-Maleylacetate. 5-Fluoromuconolactone + H2O <=> 2-Maleylacetate + Hydrofluoric acid (R08120, EC 3.1.1.45). Catalysed by carboxymethylenebutenolidase: RORB6_17750, RORB6_22210.
* 4-Fluorocatechol <=> 3-Fluoro-cis,cis-muconate. 4-Fluorocatechol + Oxygen <=> 3-Fluoro-cis,cis-muconate (R08115, EC 1.13.11.1). Catalysed by catechol 1,2-dioxygenase: RORB6_06775.
* 3-Fluoro-cis,cis-muconate <=> 4-Fluoromuconolactone (R08116, EC 5.5.1.1). Catalysed by muconate cycloisomerase: RORB6_06785.
* 4-Fluoromuconolactone <=> 2-Maleylacetate. 4-Fluoromuconolactone + H2O <=> 2-Maleylacetate + Hydrofluoric acid (R08121, EC 3.1.1.45). Catalysed by carboxymethylenebutenolidase: RORB6_17750, RORB6_22210.
* 3-Fluorobenzoate <=> 3-Fluorocyclohexadiene-cis,cis-1,2-diol-1-carboxylate. 3-Fluorobenzoate + NADH + Oxygen + H+ <=> 3-Fluorocyclohexadiene-cis,cis-1,2-diol-1-carboxylate + NAD+ (R08108, EC 1.14.12.10). Catalysed by benzoate/toluate 1,2-dioxygenase subunit alpha: RORB6_06770; benzoate/toluate 1,2-dioxygenase subunit beta: RORB6_06765; benzoate/toluate 1,2-dioxygenase reductase component: RORB6_06760.
* 3-Fluorocyclohexadiene-cis,cis-1,2-diol-1-carboxylate <=> 3-Fluorocatechol. 3-Fluorocyclohexadiene-cis,cis-1,2-diol-1-carboxylate + NAD+ <=> 3-Fluorocatechol + NADH + CO2 + H+ (R08111, EC 1.3.1.25). Catalysed by dihydroxycyclohexadiene carboxylate dehydrogenase: benD.
* 3-Fluorobenzoate <=> 5-Fluorocyclohexadiene-cis,cis-1,2-diol-1-carboxylate. 3-Fluorobenzoate + NADH + H+ + Oxygen <=> 5-Fluorocyclohexadiene-cis,cis-1,2-diol-1-carboxylate + NAD+ (R08109, EC 1.14.12.10). Catalysed by benzoate/toluate 1,2-dioxygenase subunit alpha: RORB6_06770; benzoate/toluate 1,2-dioxygenase subunit beta: RORB6_06765; benzoate/toluate 1,2-dioxygenase reductase component: RORB6_06760.
* 5-Fluorocyclohexadiene-cis,cis-1,2-diol-1-carboxylate <=> 4-Fluorocatechol. 5-Fluorocyclohexadiene-cis,cis-1,2-diol-1-carboxylate + NAD+ <=> 4-Fluorocatechol + NADH + CO2 + H+ (R08112, EC 1.3.1.25). Catalysed by dihydroxycyclohexadiene carboxylate dehydrogenase: benD.
* 4-Fluorobenzoate <=> 4-Fluorocyclohexadiene-cis,cis-1,2-diol-1-carboxylate. 4-Fluorobenzoate + NADH + H+ + Oxygen <=> 4-Fluorocyclohexadiene-cis,cis-1,2-diol-1-carboxylate + NAD+ (R08110, EC 1.14.12.10). Catalysed by benzoate/toluate 1,2-dioxygenase subunit alpha: RORB6_06770; benzoate/toluate 1,2-dioxygenase subunit beta: RORB6_06765; benzoate/toluate 1,2-dioxygenase reductase component: RORB6_06760.
* 4-Fluorocyclohexadiene-cis,cis-1,2-diol-1-carboxylate <=> 4-Fluorocatechol. 4-Fluorocyclohexadiene-cis,cis-1,2-diol-1-carboxylate + NAD+ <=> 4-Fluorocatechol + NADH + CO2 + H+ (R08113, EC 1.3.1.25). Catalysed by dihydroxycyclohexadiene carboxylate dehydrogenase: benD.
* L-Fucose <=> L-Fucono-1,5-lactone. L-Fucose + NAD+ <=> L-Fucono-1,5-lactone + NADH + H+ (R08926, EC 1.1.1.122). Catalysed by D-threo-aldose 1-dehydrogenase: RORB6_02375.
* Tetrachlorocatechol <=> Tetrachloro-cis,cis-muconate. Tetrachlorocatechol + Oxygen <=> Tetrachloro-cis,cis-muconate (R09134, EC 1.13.11.1). Catalysed by catechol 1,2-dioxygenase: RORB6_06775.
* 2,3,5-Trichlorodienelactone <=> 2,3,5-Trichloromaleylacetate. 2,3,5-Trichlorodienelactone + H2O <=> 2,3,5-Trichloromaleylacetate (R09136, EC 3.1.1.45). Catalysed by carboxymethylenebutenolidase: RORB6_17750, RORB6_22210.
* 3-Chloro-2-methyldienelactone <=> 3-Chloro-2-methylmaleylacetate. 3-Chloro-2-methyldienelactone + H2O <=> 3-Chloro-2-methylmaleylacetate (R09220, EC 3.1.1.45). Catalysed by carboxymethylenebutenolidase: RORB6_17750, RORB6_22210.
* 2-Chloro-5-methyl-cis-dienelactone <=> 2-Chloro-5-methylmaleylacetate. 2-Chloro-5-methyl-cis-dienelactone + H2O <=> 2-Chloro-5-methylmaleylacetate (R09222, EC 3.1.1.45). Catalysed by carboxymethylenebutenolidase: RORB6_17750, RORB6_22210.
* Gallate <=> (1E)-4-Oxobut-1-ene-1,2,4-tricarboxylate. Gallate + Oxygen <=> (1E)-4-Oxobut-1-ene-1,2,4-tricarboxylate (R09565, EC 1.13.11.57). Catalysed by gallate dioxygenase: RORB6_19035.
* Ethanol <=> Acetaldehyde. Ethanol + Ubiquinone <=> Acetaldehyde + Ubiquinol (R09479, EC 1.1.5.5). Catalysed by alcohol dehydrogenase (quinone), cytochrome c subunit: RORB6_04530.
* 1D-chiro-Inositol <=> 1-Keto-D-chiro-inositol. 1D-chiro-Inositol + NAD+ <=> 1-Keto-D-chiro-inositol + NADH + H+ (R09951, EC 1.1.1.369). Catalysed by myo-inositol 2-dehydrogenase / D-chiro-inositol 1-dehydrogenase: RORB6_16160.
* 1-Keto-D-chiro-inositol <=> 2,4,6/3,5-Pentahydroxycyclohexanone (R09952, EC 5.3.99.11). Catalysed by 2-keto-myo-inositol isomerase: RORB6_16190.
* Methanesulfonic acid <=> Sulfite. Methanesulfonic acid + Reduced FMN + Oxygen <=> FMN + Sulfite + H2O + Formaldehyde (R10206, EC 1.14.14.34, 1.14.14.5). Catalysed by FMN reductase: RORB6_09965; alkanesulfonate monooxygenase: RORB6_04330, RORB6_09975, RORB6_23545.
* Oxamate <=> Ammonia + Oxalate. Oxamate + H2O <=> Oxalate + Ammonia (R11617, EC 3.5.1.126). Catalysed by oxamate amidohydrolase: RORB6_09670.
* 3,24-Dioxocholest-4-en-26-oyl-CoA <=> 3-Oxochol-4-en-24-oyl-CoA. 3,24-Dioxocholest-4-en-26-oyl-CoA + CoA <=> 3-Oxochol-4-en-24-oyl-CoA + Propanoyl-CoA (R13467, EC 2.3.1.16). Catalysed by acetyl-CoA acyltransferase: fadI, fadA.
* 3,22-Dioxochol-4-en-24-oyl-CoA <=> 3-Oxopregnene-20-carboxyl-CoA. 3,22-Dioxochol-4-en-24-oyl-CoA + CoA <=> 3-Oxopregnene-20-carboxyl-CoA + Acetyl-CoA (R13471, EC 2.3.1.16). Catalysed by acetyl-CoA acyltransferase: fadI, fadA.
* 3-[(3aS,4S,5R,7aS)-5-Hydroxy-7a-methyl-1-oxooctahydro-1H-inden-4-yl]-3-oxopropanoyl-CoA <=> (3aS,4S,5R,7aS)-5-Hydroxy-7a-methyl-1-oxooctahydro-1H-indene-4-carboxyl-CoA + Acetyl-CoA. 3-[(3aS,4S,5R,7aS)-5-Hydroxy-7a-methyl-1-oxooctahydro-1H-inden-4-yl]-3-oxopropanoyl-CoA + CoA <=> (3aS,4S,5R,7aS)-5-Hydroxy-7a-methyl-1-oxooctahydro-1H-indene-4-carboxyl-CoA + Acetyl-CoA (R13479, EC 2.3.1.16). Catalysed by acetyl-CoA acyltransferase: fadI, fadA.
* 9-Carboxy-6-methyl-3,7-dioxononanoyl-CoA <=> 7-Carboxy-4-methyl-5-oxoheptanoyl-CoA. 9-Carboxy-6-methyl-3,7-dioxononanoyl-CoA + CoA <=> 7-Carboxy-4-methyl-5-oxoheptanoyl-CoA + Acetyl-CoA (R13483, EC 2.3.1.16). Catalysed by acetyl-CoA acyltransferase: fadI, fadA.
* Guanidine <=> Carboxyguanidine. ATP + Guanidine + HCO3- <=> ADP + Orthophosphate + Carboxyguanidine (R13626, EC 6.3.4.26). Catalysed by urea/guanidine carboxylase: RORB6_06490.

Other genes on the map
* RORB6_13915: hypothetical protein [K02431; EC 5.1.3.29]
* RORB6_23505: L-fucose mutarotase [K02431; EC 5.1.3.29]
* RORB6_00285: ferredoxin, 2Fe-2S type, ISC system [K04755]
* RORB6_23305: cupin [K26933; EC 4.2.99.25]

Modules complete in this genome
* Pentose phosphate pathway (Pentose phosphate cycle) (M00004)
* Pentose phosphate pathway, oxidative phase, glucose-6P => ribulose-5P (M00006)
* Pentose phosphate pathway, non-oxidative phase, fructose-6P => ribose-5P (M00007)
* Entner-Doudoroff pathway, glucose-6P => glyceraldehyde-3P + pyruvate (M00008)
* Assimilatory sulfate reduction, sulfate => H2S (M00176)
* Homoprotocatechuate degradation, homoprotocatechuate => 2-oxohept-3-enedioate (M00533)
* Trans-cinnamate degradation, trans-cinnamate => acetyl-CoA (M00545)
* Ascorbate degradation, ascorbate => D-xylulose-5P (M00550)
* Assimilatory nitrate reduction, nitrate => ammonia (M00531)
* Dissimilatory nitrate reduction, nitrate => ammonia (M00530)
* Benzoate degradation, benzoate => catechol / methylbenzoate => methylcatechol (M00551)
* Catechol ortho-cleavage, catechol => 3-oxoadipate (M00568)
* Galacturonate degradation, bacteria, galacturonate => pyruvate + glyceraldehyde-3P (M00631)
* Phosphate acetyltransferase-acetate kinase pathway, acetyl-CoA => acetate (M00579)
* CAM (Crassulacean acid metabolism), dark (M00168)
* Phenylacetate degradation, phenylaxetate => acetyl-CoA/succinyl-CoA (M00878)
